# Nitrogen cycle - Thioclava nitratireducens
KEGG pathway thw01310
Organism: Thioclava nitratireducens (Prokaryotes > Bacteria > Alphaproteobacteria > Thioclava)
Derived from the reference map by orthology, which does not show that the pathway is active here.
Class: Pathway map

Denitrification, nitrate => nitrogen (module M00529, partly present):
(1) Nitrate => Nitrite. Nitrite + Acceptor + H2O <=> Nitrate + Reduced acceptor (R00798, EC 1.7.99.-). Catalysed by nitrate reductase / nitrite oxidoreductase, alpha subunit: BMG03_19060; nitrate reductase / nitrite oxidoreductase, beta subunit: BMG03_19055; nitrate reductase gamma subunit: BMG03_19045.
(2) Nitrite => Nitric oxide. Nitric oxide + H2O + Ferricytochrome c <=> Nitrite + Ferrocytochrome c + H+ (R00783, EC 1.7.2.1). Catalysed by nitrite reductase (NO-forming): BMG03_13105. Alternatively: Nitric oxide + H2O + Oxidized azurin <=> Nitrite + Reduced azurin + H+ (R00785, EC 1.7.2.1). Catalysed by nitrite reductase (NO-forming): BMG03_13105.
(3) Nitric oxide => Nitrous oxide. 2 Nitric oxide + 2 Ferrocytochrome c + 2 H+ <=> Nitrous oxide + 2 Ferricytochrome c + H2O (R00294, EC 1.7.2.5). Catalysed by nitric oxide reductase subunit C: BMG03_13125; nitric oxide reductase subunit B: BMG03_13130.
(4) Nitrous oxide => Nitrogen. Reaction R02804. No gene is listed for this step.

Further reactions:
  Nitrate => Nitrite. Nitrate + Hydroquinone <=> Nitrite + Quinone + H2O (R09497, EC 1.7.5.1). Catalysed by nitrate reductase / nitrite oxidoreductase, alpha subunit: BMG03_19060; nitrate reductase / nitrite oxidoreductase, beta subunit: BMG03_19055; nitrate reductase gamma subunit: BMG03_19045.
